KBase model GCF_000013025.1: Porphyrin and chlorophyll metabolism
Organism: Hyphomonas neptunium ATCC 15444
28 reactions and 22 genes.
The model file names no subsystems; reactions are grouped by the subsystem or pathway that their identifiers have in BiGG, VMH, KEGG or MetaCyc, so a group may be only a fragment of its pathway.

1. Uroporphyrinogen I carboxy-lyase, EC 4.1.1.37
   4 H+ + UroporphyrinogenI <=> 4 CO2 + CoproporphyrinogenI  (cytosol)
   Genes: HNE_RS17640

2. ATP:cob(I)yrinic acid-a,c-diamide Cobeta-adenosyltransferase, EC 2.5.1.17
   ATP + H+ + Cob(I)yrinate diamide <=> Triphosphate + Adenosyl cobyrinate diamide  (cytosol)
   Genes: HNE_RS07495

3. ATP:cobinamide Cobeta-adenosyltransferase, EC 2.5.1.17
   ATP + H+ + Cobinamide <=> Triphosphate + Adenosyl cobinamide  (cytosol)
   Genes: HNE_RS07495

4. Adenosyl cobinamide kinase, EC 2.7.1.156
   ATP + Adenosyl cobinamide <=> ADP + H+ + Adenosyl cobinamide phosphate  (cytosol)
   Genes: HNE_RS07535

5. adenosylcobyric acid:(R)-1-aminopropan-2-yl phosphate ligase, EC 6.3.1.10
   ATP + (R)-1-Aminopropan-2-yl phosphate + Adenosylcobyric acid <=> ADP + Phosphate + H+ + Adenosyl cobinamide phosphate  (cytosol)
   Genes: HNE_RS07525

6. Adenosyl cobinamide phosphate guanyltransferase, EC 2.7.7.62
   GTP + Adenosyl cobinamide phosphate <=> PPi + H+ + Adenosylcobinamide-GDP  (cytosol)
   Genes: HNE_RS07535

7. Adenosylcobalamin 5'-phosphate synthase, EC 2.7.8.26
   alpha-Ribazole + Adenosylcobinamide-GDP <=> H+ + GMP + Calomide  (cytosol)
   Genes: HNE_RS07485

8. rxn04413, EC 2.7.1.156
   GTP + Adenosyl cobinamide <=> GDP + H+ + Adenosyl cobinamide phosphate  (cytosol)
   Genes: HNE_RS07535

9. adenosylcobyric acid:(R)-1-aminopropan-2-ol ligase (ADP-forming), EC 6.3.1.10
   ATP + 1-Aminopropan-2-ol + Adenosylcobyric acid <=> ADP + Phosphate + H+ + Adenosyl cobinamide  (cytosol)
   Genes: HNE_RS07525

10. adenosylcobyric acid synthase (glutamine-hydrolysing), EC 6.3.5.10
   4 H2O + 4 ATP + 4 L-Glutamine + Adenosyl cobyrinate diamide <=> 4 ADP + 4 Phosphate + 4 L-Glutamate + 4 H+ + Adenosylcobyric acid  (cytosol)
   Genes: HNE_RS10725 and HNE_RS07520

11. L-Glutamate:tRNA(Glu) ligase (AMP-forming), EC 6.1.1.17, 6.1.1.24
   ATP + L-Glutamate + tRNA-Glu => PPi + AMP + H+ + L-Glutamyl-tRNA-Glu  (cytosol)
   Genes: HNE_RS08805

12. 5-aminolevulinate hydro-lyase (adding 5-aminolevulinate and cyclizing; porphobilinogen-forming), EC 4.2.1.24
   2 5-Aminolevulinate => 2 H2O + H+ + Porphobilinogen  (cytosol)
   Genes: HNE_RS04470

13. porphobilinogen:(4-[2-carboxyethyl]-3-[carboxymethyl]pyrrol-2-yl)methyltransferase (hydrolysing), EC 2.5.1.61, 4.3.1.8
   H2O + 4 Porphobilinogen => 4 NH3 + Hydroxymethylbilane  (cytosol)
   Genes: HNE_RS15960

14. Hydroxymethylbilane hydro-lyase(cyclizing), EC 4.2.1.75
   Hydroxymethylbilane <=> H2O + UroporphyrinogenIII  (cytosol)
   Genes: HNE_RS15965

15. Uroporphyrinogen-III carboxy-lyase, EC 4.1.1.37
   4 H+ + UroporphyrinogenIII <=> 4 CO2 + CoproporphyrinogenIII  (cytosol)
   Genes: HNE_RS17640

16. coproporphyrinogen-III:S-adenosyl-L-methionine oxidoreductase(decarboxylating), EC 1.3.98.3, 1.3.99.22
   2 S-Adenosyl-L-methionine + CoproporphyrinogenIII <=> 2 CO2 + 2 L-Methionine + ProtoporphyrinogenIX + 2 5'-Deoxyadenosine  (cytosol)
   Genes: HNE_RS02765

17. Coproporphyrinogen:oxygen oxidoreductase(decarboxylating), EC 1.3.3.3
   O2 + 2 H+ + CoproporphyrinogenIII <=> 2 H2O + 2 CO2 + ProtoporphyrinogenIX  (cytosol)
   Genes: HNE_RS01750

18. Protoporphyrinogen-IX:oxygen oxidoreductase, EC 1.3.3.4
   3 O2 + 2 ProtoporphyrinogenIX => 6 H2O + 2 Protoporphyrin  (cytosol)

19. protoheme ferro-lyase (protoporphyrin-forming), EC 4.99.1.1
   Protoporphyrin + Fe2+ <=> Heme + 2 H+  (cytosol)
   Genes: HNE_RS17635

20. protoheme IX farnesyltransferase, EC 2.5.1.-
   H2O + Heme + Farnesyldiphosphate <=> PPi + H+ + hemeO  (cytosol)
   Genes: HNE_RS05160

21. S-Adenosyl-L-methionine:uroporphyrin-III C-methyltransferase, EC 2.1.1.107
   2 S-Adenosyl-L-methionine + UroporphyrinogenIII => 2 S-Adenosyl-homocysteine + H+ + Precorrin 2  (cytosol)

22. S-Adenosyl-L-methionine:uroporphyrin-III C-methyltransferase, EC 1.3.1.76
   NAD + Precorrin 2 => NADH + 2 H+ + Sirohydrochlorin  (cytosol)

23. S-Adenosyl-L-methionine:uroporphyrin-III C-methyltransferase, EC 4.99.1.4
   Sirohydrochlorin + Fe2+ => 2 H+ + Siroheme  (cytosol)

24. L-threonine-O-3-phosphate carboxy-lyase, EC 4.1.1.81
   H+ + L-Threonine phosphate => CO2 + (R)-1-Aminopropan-2-yl phosphate  (cytosol)
   Genes: HNE_RS07530

25. hydrogenobyrinic-acid-a,c-diamide:cobalt cobalt-ligase (ADP-forming), EC 6.6.1.2
   H2O + ATP + Co2+ + Hydrogenobyrinate diamide <=> ADP + Phosphate + 2 H+ + Cob(II)yrinate diamide  (cytosol)
   Genes: HNE_RS17280 or HNE_RS17275

26. Fe(II):oxygen oxidoreductase, EC 1.16.3.1
   O2 + 4 H+ + 4 Fe2+ <=> 2 H2O + 4 fe3  (cytosol)
   Genes: HNE_RS14680

27. Nicotinate-nucleotide:dimethylbenzimidazole phospho-D-ribosyltransferase, EC 2.4.2.21
   Nicotinate ribonucleotide + Dimethylbenzimidazole <=> H+ + Niacin + alpha-Ribazole 5'-phosphate  (cytosol)
   Genes: HNE_RS07480 and HNE_RS10370

28. alpha-ribazole 5-phosphate phosphatase, EC 3.1.3.73
   H2O + alpha-Ribazole 5'-phosphate => Phosphate + alpha-Ribazole  (cytosol)
   Genes: HNE_RS07490